One subsystem of Path2Models BMID000000142277, a genome-scale metabolic model of Lactococcus lactis subsp. cremoris UC509.9: 34 reactions and 36 genes.
The model assigns no subsystems; reactions are grouped by the KEGG pathway of their KEGG reaction, so a group may be only a fragment of its pathway. Arrows are two-way because the pipeline did not curate directions.

reaction | equation | compartment | EC | gene rule | PMID
D-fructose-1,6-bisphosphate D-glyceraldehyde-3-phosphate-lyase (glycerone-phosphate-forming) | D-fructofuranose 1,6-bisphosphate(4-) ⇌ D-glyceraldehyde 3-phosphate + glycerone phosphate | intracellular | 4.1.2.13 | uc509_1883 | -
D-glyceraldehyde-3-phosphate:NAD+ oxidoreductase (phosphorylating) | H(+) + NADH(2-) + 3-phosphonato-D-glyceroyl phosphate(4-) ⇌ D-glyceraldehyde 3-phosphate + NAD(+) + phosphate | intracellular | 1.2.1.12, 1.2.1.13, 1.2.1.59 | uc509_2221 | -
D-glyceraldehyde-3-phosphate aldose-ketose-isomerase | glycerone phosphate ⇌ D-glyceraldehyde 3-phosphate | intracellular | 5.3.1.1 | uc509_1144 | -
D-glyceraldehyde-3-phosphate:NADP+ oxidoreductase (phosphorylating) | H(+) + 3-phosphonato-D-glyceroyl phosphate(4-) + NADPH ⇌ NADP(+) + D-glyceraldehyde 3-phosphate + phosphate | intracellular | 1.2.1.13, 1.2.1.59 | uc509_2221 | -
Ethanol:NADP+ oxidoreductase | H(+) + NADPH + acetaldehyde ⇌ ethanol + NADP(+) | intracellular | 1.1.1.1, 1.1.1.184, 1.1.1.191, 1.1.1.2, 1.1.1.21, 1.1.1.215, 1.1.1.263, 1.1.1.265, 1.1.1.283, 1.1.1.71, 1.1.1.72, 1.1.1.79, 1.1.1.91 | uc509_1761 or uc509_2132 | -
ethanol:NAD+ oxidoreductase | H(+) + NADH(2-) + acetaldehyde ⇌ ethanol + NAD(+) | intracellular | 1.1.1.1, 1.1.1.6, 1.1.1.71, 1.1.1.78 | uc509_1761 or uc509_2132 | -
ethanol:cytochrome c oxidoreductase | 2 H(+) + 2 ferrocytochrome c + acetaldehyde ⇌ 2 ferricytochrome c + ethanol | intracellular | 1.1.2.8 | uc509_1761 or uc509_2132 | -
ethanol:cytochrome c oxidoreductase | 2 H(+) + 2 a reduced cytochrome cL + acetaldehyde ⇌ ethanol + 2 Cytochrome cL | intracellular | 1.1.2.7 | uc509_1761 or uc509_2132 | -
(S)-Lactate:NAD+ oxidoreductase | H(+) + NADH(2-) + pyruvate ⇌ (S)-lactate + NAD(+) | intracellular | 1.1.1.27 | uc509_0395 or uc509_0509 or uc509_1139 or uc509_1346 | -
enzyme N6-(dihydrolipoyl)lysine:NAD+ oxidoreductase | H(+) + NADH(2-) + Enzyme N6-(lipoyl)lysine ⇌ dihydrolipoylprotein + NAD(+) | intracellular | 1.8.1.4 | uc509_0031 or uc509_0032 or uc509_0033 or uc509_0034 | -
acetyl-CoA:enzyme N6-(dihydrolipoyl)lysine S-acetyltransferase | dihydrolipoylprotein + acetyl-CoA(4-) ⇌ CoA + [Dihydrolipoyllysine-residue acetyltransferase] S-acetyldihydrolipoyllysine | intracellular | 2.3.1.12 | uc509_0032 or uc509_0031 or uc509_0033 or uc509_0034 | -
R03270 | H(+) + [Dihydrolipoyllysine-residue acetyltransferase] S-acetyldihydrolipoyllysine + Thiamine diphosphate ⇌ 2-Hydroxyethyl-ThPP + Enzyme N6-(lipoyl)lysine | intracellular | 1.2.4.1 | uc509_0033 or uc509_0034 or uc509_0031 or uc509_0032 | -
pyruvate:thiamin diphosphate acetaldehydetransferase (decarboxylating) | H(+) + H(+) + pyruvate + Thiamine diphosphate ⇌ CO(2) + 2-Hydroxyethyl-ThPP | intracellular | 1.2.4.1, 2.2.1.6, 4.1.1.1 | uc509_0033 or uc509_0034 or uc509_1203 or uc509_1241 or uc509_0031 or uc509_0032 | -
pyruvate:ferredoxin 2-oxidoreductase (CoA-acetylating) | H(+) + CO(2) + reduced ferredoxin + acetyl-CoA(4-) ⇌ CoA + oxidized ferredoxin + pyruvate | intracellular | 1.2.7.-, 1.2.7.1 | uc509_0031 or uc509_0032 or uc509_0033 or uc509_0034 or uc509_0658 or uc509_0455 | -
ATP:pyruvate 2-O-phosphotransferase | pyruvate + ATP ⇌ H(+) + ADP + phosphoenolpyruvate | intracellular | 2.7.1.40 | uc509_1347 | -
2-phospho-D-glycerate hydro-lyase (phosphoenolpyruvate-forming) | H2O + phosphoenolpyruvate ⇌ 2-phospho-D-glycerate | intracellular | 4.2.1.11 | uc509_0278 or uc509_0652 | -
2-Phospho-D-glycerate 2,3-phosphomutase | 3-phospho-D-glycerate ⇌ 2-phospho-D-glycerate | intracellular | 5.4.2.1, 5.4.2.4 | uc509_0353 or uc509_0991 or uc509_1659 or uc509_1688 | -
ATP:D-fructose-6-phosphate 1-phosphotransferase | H(+) + D-fructofuranose 1,6-bisphosphate(4-) + ADP ⇌ ATP + beta-D-fructofuranose 6-phosphate(2-) | intracellular | 2.7.1.11 | uc509_1348 | -
alpha-D-Glucose 6-phosphate ketol-isomerase | beta-D-fructofuranose 6-phosphate(2-) ⇌ alpha-D-glucose 6-phosphate(2-) | intracellular | 5.3.1.9 | uc509_2145 | -
alpha-D-Glucose 6-phosphate ketol-isomerase | alpha-D-glucose 6-phosphate(2-) ⇌ beta-D-glucose 6-phosphate(2-) | intracellular | 5.1.3.15, 5.3.1.9 | uc509_2145 | -
D-glucose-6-phosphate aldose-ketose-isomerase | beta-D-fructofuranose 6-phosphate(2-) ⇌ beta-D-glucose 6-phosphate(2-) | intracellular | 5.3.1.9 | uc509_2145 | -
ATP:beta-D-glucose 6-phosphotransferase | H(+) + beta-D-glucose 6-phosphate(2-) + ADP ⇌ beta-D-glucose + ATP | intracellular | 2.7.1.1, 2.7.1.2 | uc509_1996 | -
D-glucose 1-epimerase | beta-D-glucose ⇌ alpha-D-glucose | intracellular | 5.1.3.3 | uc509_1948 | -
ATP:alpha-D-glucose 6-phosphotransferase | H(+) + alpha-D-glucose 6-phosphate(2-) + ADP ⇌ ATP + alpha-D-glucose | intracellular | 2.7.1.1, 2.7.1.2 | uc509_1996 | -
alpha-D-Glucose 6-phosphate phosphohydrolase | H2O + alpha-D-glucose 6-phosphate(2-) ⇌ phosphate + alpha-D-glucose | intracellular | 3.1.3.9 | uc509_1996 | -
Polyphosphate:D-glucose 6-phosphotransferase | an oligophosphate + alpha-D-glucose ⇌ an oligophosphate + alpha-D-glucose 6-phosphate(2-) | intracellular | 2.7.1.63 | uc509_1996 | -
Polyphosphate:D-glucose 6-phosphotransferase | beta-D-glucose + an oligophosphate ⇌ an oligophosphate + beta-D-glucose 6-phosphate(2-) | intracellular | 2.7.1.63 | uc509_1996 | -
Arbutin 6-phosphate glucohydrolase | H2O + arbutin 6-phosphate ⇌ hydroquinone + beta-D-glucose 6-phosphate(2-) | intracellular | 3.2.1.86 | uc509_0172 or uc509_0450 or uc509_0838 or uc509_1364 or uc509_1418 or uc509_1497 or uc509_1623 | -
Salicin 6-phosphate glucohydrolase | H2O + salicin-6-phosphate ⇌ salicyl alcohol + beta-D-glucose 6-phosphate(2-) | intracellular | 3.2.1.86 | uc509_0172 or uc509_0450 or uc509_0838 or uc509_1364 or uc509_1418 or uc509_1497 or uc509_1623 | -
ADP:D-glucose 6-phosphotransferase | H(+) + AMP + beta-D-glucose 6-phosphate(2-) ⇌ beta-D-glucose + ADP | intracellular | 2.7.1.147 | uc509_1996 | -
ADP:D-glucose 6-phosphotransferase | H(+) + AMP + alpha-D-glucose 6-phosphate(2-) ⇌ ADP + alpha-D-glucose | intracellular | 2.7.1.147 | uc509_1996 | -
D-Fructose-1,6-bisphosphate 1-phosphohydrolase | H2O + D-fructofuranose 1,6-bisphosphate(4-) ⇌ beta-D-fructofuranose 6-phosphate(2-) + phosphate | intracellular | 3.1.3.11 | uc509_1348 | -
ADP:D-fructose-6-phosphate 1-phosphotransferase | H(+) + AMP + D-fructofuranose 1,6-bisphosphate(4-) ⇌ ADP + beta-D-fructofuranose 6-phosphate(2-) | intracellular | 2.7.1.146 | uc509_1348 | -
ATP:3-phospho-D-glycerate 1-phosphotransferase | 3-phosphonato-D-glyceroyl phosphate(4-) + ADP ⇌ 3-phospho-D-glycerate + ATP | intracellular | 2.7.2.3 | uc509_0247 | -

Subsystem: Glycolysis / Gluconeogenesis